AGORA2 Escherichia coli 96 0939: Fructose and mannose metabolism
Organism: Escherichia coli 96 0939
28 reactions and 55 genes.

reaction | equation | compartment | EC | gene rule | PMID
alpha-D-mannosyl-3-phosphoglycerate phosphohydrolase | 2-(alpha-D-Mannosyl)-3-phosphoglycerate + Water <-> proton + 2(alpha-D-Mannosyl)-D-glycerate + hydrogenphosphate | cytosol | - | WP_001303848.1 | -
D-Fructose 2-phosphate phosphatase | beta-D-Fructose 2-phosphate + Water <-> D-Fructose + proton + hydrogenphosphate | cytosol | - | WP_001302045.1 | -
Hexokinase (D-Fructose:ATP) | ATP + D-Fructose -> ADP + D-Fructose 6-phosphate + proton | cytosol | 2.7.1.1, 2.7.1.4 | - | -
ADP:D-fructose-6-phosphate 1-phosphotransferase | ADP + D-Fructose 6-phosphate <-> AMP + D-Fructose 1,6-bisphosphate + proton | cytosol | - | WP_000621641.1 or WP_001300603.1 or BE40_RS03060 | -
mannitol-1-phosphate 5-dehydrogenase | D-Mannitol 1-phosphate + Nicotinamide adenine dinucleotide <-> D-Fructose 6-phosphate + proton + Nicotinamide adenine dinucleotide - reduced | cytosol | 1.1.1.17 | (WP_000645404.1 or BE40_RS04020 or WP_071525045.1) or (BE40_RS04020 or WP_000645404.1 or WP_071525045.1) | -
Mannose-6-Phosphate Isomerase | D-Mannose 6-phosphate <-> D-Fructose 6-phosphate | cytosol | 5.3.1.8 | BE40_RS12355 or BE40_RS12270 or BE40_RS14775 or WP_001170658.1 | -
sorbitol-6-phosphate dehydrogenase | Nicotinamide adenine dinucleotide + D-Sorbitol 6-phosphate <-> D-Fructose 6-phosphate + proton + Nicotinamide adenine dinucleotide - reduced | cytosol | 1.1.1.140 | (BE40_RS08440 or BE40_RS01765 or WP_001195421.1) or (WP_001195421.1 or BE40_RS01765 or BE40_RS08440) | -
Ketohexokinase | ATP + D-Fructose -> ADP + D-Fructose 1-phosphate + proton | cytosol | 2.7.1.3 | BE40_RS02000 | -
D-Fructose 1-Phosphate D-Glyceraldehyde-3-Phosphate-Lyase | D-Fructose 1-phosphate <-> Dihydroxyacetone phosphate + D-Glyceraldehyde | cytosol | 4.1.2.13 | (BE40_RS30685 or BE40_RS07325) or WP_000440775.1 | -
L-fuculose 1-phosphate aldolase | L-Fuculose 1-phosphate <-> Dihydroxyacetone phosphate + (S)-lactaldehyde | cytosol | 4.1.2.17 | BE40_RS07960 or BE40_RS06355 | -
Rhamnulose-1-phosphate aldolase | L-Rhamnulose 1-phosphate <-> Dihydroxyacetone phosphate + (S)-lactaldehyde | cytosol | 4.1.2.19 | WP_001179721.1 or BE40_RS02355 | -
Triokinase | ATP + D-Glyceraldehyde -> ADP + Glyceraldehyde 3-phosphate + proton | cytosol | 2.7.1.28 | WP_001301934.1 or WP_000706350.1 or BE40_RS21500 | -
xylose isomerase | D-glucose <-> D-Fructose | cytosol | 5.3.1.5 | (WP_001149589.1 or BE40_RS04145) or (BE40_RS01740 or WP_000789986.1) | -
ATP:erythritol 4-phosphotransferase | ATP + Erythritol <-> ADP + D-Erythritol 4-phosphate | cytosol | - | BE40_RS02240 or WP_000136788.1 | -
Fructose-2, 6-Bisphosphate 2-Phosphatase | beta-D-fructofuranose 2,6-bisphosphate(4-) + Water -> D-Fructose 6-phosphate + hydrogenphosphate | cytosol | 3.1.3.46 | BE40_RS21700 | -
L-fucose isomerase | L-fucose <-> L-fuculose | cytosol | 5.3.1.25 | WP_001033898.1 or BE40_RS07950 | -
L-fuculokinase | ATP + L-fuculose -> ADP + L-Fuculose 1-phosphate + proton | cytosol | 2.7.1.51 | BE40_RS07945 or WP_000808390.1 | -
Fucokinase | ATP + L-fucose -> ADP + L-Fucose 1-phosphate + proton | cytosol | 2.7.1.52 | BE40_RS11055 or WP_000091263.1 | -
Hexokinase (D-Mannose:ATP) | ATP + D-Mannose -> ADP + proton + D-Mannose 6-phosphate | cytosol | 2.7.1.1, 2.7.1.7 | - | -
Phosphomannomutase | D-Mannose 1-phosphate <-> D-Mannose 6-phosphate | cytosol | 5.4.2.8 | BE40_RS12360 | -
Mannose-1-Phosphate Guanylyltransferase (GDP) | GDP + proton + D-Mannose 1-phosphate -> GDP-alpha-D-mannose(2-) + hydrogenphosphate | cytosol | 2.7.7.22 | (BE40_RS12355 or BE40_RS12270) or (BE40_RS12355 or BE40_RS12270) | -
GDP-D-Mannose Dehydratase | GDP-alpha-D-mannose(2-) -> GDP-4-dehydro-6-deoxy-alpha-D-mannose(2-) + Water | cytosol | 4.2.1.47 | WP_000169624.1 or BE40_RS12340 or BE40_RS12250 or WP_000048190.1 | -
GDP-L-Fucose Synthase | GDP-4-dehydro-6-deoxy-alpha-D-mannose(2-) + proton + Nicotinamide adenine dinucleotide phosphate - reduced -> GDP-L-fucose(2-) + Nicotinamide adenine dinucleotide phosphate | cytosol | 1.1.1.271 | BE40_RS12345 or BE40_RS12255 | -
Alpha-galactosidase (EC 3.2.1.22) | Water + mannotriose (beta-1,4) <-> D-Galactose + Melibiose | cytosol | 3.2.1.22 | BE40_RS01180 | -
L-rhamnose isomerase | L-Rhamnose <-> L-Rhamnulose | cytosol | 5.3.1.14 | (WP_001301857.1 or BE40_RS02350) or (WP_001301857.1 or BE40_RS02350) | -
rhamnulokinase | ATP + L-Rhamnulose -> ADP + proton + L-Rhamnulose 1-phosphate | cytosol | 2.7.1.5 | BE40_RS02345 or WP_000144081.1 | -
salicylaldehyde:NAD+ oxidoreductase | Water + Nicotinamide adenine dinucleotide + Salicylaldehyde <-> 2 proton + Nicotinamide adenine dinucleotide - reduced + Salicylic acid, o-Hydroxybenzoic acid | cytosol | - | WP_000799956.1 or BE40_RS04995 | -
L-sorbose 1-phosphate reductase | Nicotinamide adenine dinucleotide phosphate - reduced + L-Sorbose 1-phosphate <-> Nicotinamide adenine dinucleotide phosphate + D-Sorbitol 6-phosphate | cytosol | 1.1.1.- | BE40_RS01790 or WP_000858548.1 | -